376_genome (pavan-kumar-s/community_modelling): lipid IVA biosynthesis
Organism: an organism or community that the file does not name
6 reactions and 5 genes.

1. (R)-3-Hydroxytetradecanoly-[acyl-carrier-protein]:UDP-N-acetyl-glucosamine 3-O-(3-hydroxytetradecanoyl)transferase, EC 2.3.1.129
   UDP-N-acetylglucosamine + HMA → UDP-3-O-(beta-hydroxymyristoyl)-N-acetylglucosamine + ACP  (cytosol)
   Genes: NODE_2_904457_905218
   KEGG R04567; MetaNetX MNXR105028

2. UDP-3-O-[(3R)-3-hydroxymyristoyl]-N-acetylglucosamine amidohydrolase, EC 3.5.1.108
   H2O + UDP-3-O-(beta-hydroxymyristoyl)-N-acetylglucosamine ⇌ Acetate + UDP-3-O-(beta-hydroxymyristoyl)-D-glucosamine  (cytosol)
   Genes: NODE_2_903050_904432
   KEGG R04587; MetaNetX MNXR105110

3. (3R)-3-hydroxymyristoyl-[acyl-carrier protein]:UDP-3-O-[(3R)-3-hydroxymyristoyl]-alpha-D-glucosamine N-acetyltransferase, EC 2.3.1.191
   UDP-3-O-(beta-hydroxymyristoyl)-D-glucosamine + HMA → H+ + UDP-2,3-bis(3-hydroxytetradecanoyl)glucosamine + ACP  (cytosol)
   Genes: NODE_2_901998_903008
   KEGG R04550; MetaNetX MNXR105007

4. UDP-2,3-bis[(3R)-3-hydroxymyristoyl]-alpha-D-glucosamine 2,3-bis[(3R)-3-hydroxymyristoyl]-beta-D-glucosaminyl 1-phosphate phosphohydrolase, EC 3.6.1.54
   H2O + UDP-2,3-bis(3-hydroxytetradecanoyl)glucosamine → 2 H+ + UMP + Lipid X  (cytosol)
   KEGG R04549; MetaNetX MNXR105170

5. UDP-2,3-bis(3-hydroxytetradecanoyl)glucosamine:2,3-bis-(3-hydroxytetradecanoyl)-alpha-D-glucosaminyl-1-phosphate 2,3-bis(3-hydroxytetradecanoyl)-glucosaminyltransferase, EC 2.4.1.182
   UDP-2,3-bis(3-hydroxytetradecanoyl)glucosamine + Lipid X ⇌ UDP + Lipid A disaccharide  (cytosol)
   Genes: NODE_7_270742_269660
   KEGG R04606; MetaNetX MNXR101119

6. ATP:2,3,2',3'-tetrakis(3-hydroxytetradecanoyl)-D-glucosaminyl-beta-D-1,6-glucosaminyl-alpha-phosphate 4-O'-phosphotransferase, EC 2.7.1.130
   ATP + Lipid A disaccharide → H+ + ADP + Lipid IV(A)  (cytosol)
   Genes: NODE_9_165860_164715
   KEGG R04657; MetaNetX MNXR104762

Genes: NODE_2_903050_904432, NODE_7_270742_269660, NODE_9_165860_164715, NODE_2_901998_903008, NODE_2_904457_905218